1262925.0 (lanl/friendlyNets): Cysteine and methionine metabolism
Organism: Prevotella sp. CAG:386
16 reactions and 9 genes.
The model file names no subsystems; reactions are grouped by the subsystem or pathway that their identifiers have in BiGG, VMH, KEGG or MetaCyc, so a group may be only a fragment of its pathway.

1. acetyl-CoA:L-serine O-acetyltransferase, EC 2.3.1.30
   Acetyl-CoA + L-Serine -> CoA + O-Acetyl-L-serine  (cytosol)
   Genes: CDC27635.1

2. O3-acetyl-L-serine:L-homocysteine S-(2-amino-2-carboxyethyl)transferase, EC 2.5.1.134
   Homocysteine + O-Acetyl-L-serine -> Acetate + H+ + (2R)-2-azaniumyl-4-{[(2R)-2-azaniumyl-2-carboxylatoethyl]sulfanyl}butanoate  (cytosol)

3. O3-Acetyl-L-serine acetate-lyase (adding hydrogen sulfide), EC 2.5.1.47, 2.5.1.48
   S-sulfocysteine + Acetate + H+ -> H2S2O3 + O-Acetyl-L-serine  (cytosol)

4. O-acetyl-L-homoserine acetate-lyase (L-homocysteine forming)
   H2S2O3 + O-Acetyl-L-homoserine + trdrd -> Sulfite + Acetate + H+ + Homocysteine + trdox  (cytosol)
   Genes: CDC26281.1

5. 5-Methyltetrahydrofolate:L-homocysteine S-methyltransferase, EC 2.1.1.13
   Homocysteine + 5-Methyltetrahydrofolate <-> L-Methionine + Tetrahydrofolate  (cytosol)
   Genes: CDC25437.1 or CDC26206.1

6. ATP:L-methionine S-adenosyltransferase, EC 2.5.1.6
   L-Methionine + H2O + ATP -> S-Adenosyl-L-methionine + Phosphate + PPi + H+  (cytosol)
   Genes: CDC24564.1

7. O-Succinyl-L-homoserine succinate-lyase (adding cysteine), EC 2.5.1.48, 4.2.99.9
   L-Cysteine + O-Succinyl-L-homoserine <-> (2R)-2-azaniumyl-4-{[(2R)-2-azaniumyl-2-carboxylatoethyl]sulfanyl}butanoate + Succinate + H+  (cytosol)
   Genes: CDC26281.1

8. Methylthioadenosine methylthioribohydrolase, EC 3.2.2.16, 3.2.2.9
   5-Methylthioadenosine + H2O <-> Adenine + 5-Methylthio-D-ribose  (cytosol)
   Genes: CDC24892.1 and CDC24892.1

9. S-Adenosyl-L-homocysteine homocysteinylribohydrolase, EC 3.2.2.9
   S-Adenosyl-homocysteine + H2O <-> Adenine + S-Ribosylhomocysteine  (cytosol)
   Genes: CDC24892.1

10. Succinyl-CoA:L-homoserine O-succinyltransferase, EC 2.3.1.46
   Succinyl-CoA + L-Homoserine -> CoA + O-Succinyl-L-homoserine  (cytosol)
   Genes: CDC25032.1

11. O4-succinyl-L-homoserine:hydrogen sulfide S-(3-amino-3-carboxypropyl)transferase, EC 2.5.1.-, 2.5.1.48
   H2S + O-Succinyl-L-homoserine -> Succinate + Homocysteine  (cytosol)
   Genes: CDC26281.1

12. Acetyl-CoA:L-homoserine O-acetyltransferase, EC 2.3.1.31
   Acetyl-CoA + L-Homoserine -> CoA + O-Acetyl-L-homoserine  (cytosol)

13. O-acetyl-L-homoserine:hydrogen sulfide S-(3-amino-3-carboxypropyl)transferase, EC 2.5.1.49, 4.2.99.10
   H2S + O-Acetyl-L-homoserine -> Acetate + Homocysteine  (cytosol)
   Genes: CDC26281.1

14. S-Adenosyl-L-homocysteine hydrolase, EC 3.3.1.1
   H2O + S-Adenosyl-homocysteine -> Homocysteine + Adenosine  (cytosol)

15. Coenzyme A:oxidized-glutathione oxidoreductase, EC 1.8.4.3
   L-Cystine + Sulfate -> L-Cysteine + S-sulfocysteine  (cytosol)

16. L-Cysteine:2-oxoglutarate aminotransferase, EC 2.6.1.1, 2.6.1.3
   2-Oxoglutarate + L-Cysteine <-> Mercaptopyruvate + L-Glutamate  (cytosol)
   Genes: CDC24309.1 or CDC28951.1

Genes: CDC27635.1, CDC24892.1, CDC26281.1, CDC24564.1, CDC24309.1, CDC28951.1, CDC25437.1, CDC26206.1, CDC25032.1